Cardiolipin Biosynthesis CL(14:0/22:5(7Z,10Z,13Z,16Z,19Z)/18:0/20:3(11Z,14Z,17Z)) (SMP0221186)

Organism: Homo sapiens
Category: Metabolite Pathway / Metabolic

Summary
Cardiolipin (CL) is an important component of the inner mitochondrial membrane where it constitutes about 20% of the total lipid composition. It is essential for the optimal function of numerous enzymes that are involved in mitochondrial energy metabolism (Wikipedia). Cardiolipin biosynthesis occurs mainly in the mitochondria, but there also exists an alternative synthesis route for CDP-diacylglycerol that takes place in the endoplasmic reticulum. This second route may supplement this pathway. All membrane-localized enzymes are coloured dark green in the image. First, dihydroxyacetone phosphate (or glycerone phosphate) from glycolysis is used by the cytosolic enzyme glycerol-3-phosphate dehydrogenase [NAD(+)] to synthesize sn-glycerol 3-phosphate. Second, the mitochondrial outer membrane enzyme glycerol-3-phosphate acyltransferase esterifies an acyl-group to the sn-1 position of sn-glycerol 3-phosphate to form 1-acyl-sn-glycerol 3-phosphate (lysophosphatidic acid or LPA). Third, the enzyme 1-acyl-sn-glycerol-3-phosphate acyltransferase converts LPA into phosphatidic acid (PA or 1,2-diacyl-sn-glycerol 3-phosphate) by esterifying an acyl-group to the sn-2 position of the glycerol backbone. PA is then transferred to the inner mitochondrial membrane to continue cardiolipin synthesis. Fourth, magnesium-dependent phosphatidate cytidylyltransferase catalyzes the conversion of PA into CDP-diacylglycerol. Fifth, CDP-diacylglycerol--glycerol-3-phosphate 3-phosphatidyltransferase synthesizes phosphatidylglycerophosphate (PGP). Sixth, phosphatidylglycerophosphatase and protein-tyrosine phosphatase dephosphorylates PGP to form phosphatidylglycerol (PG). Last, cardiolipin synthase catalyzes the synthesis of cardiolipin by transferring a phosphatidyl group from a second CDP-diacylglycerol to PG. It requires a divalent metal cation cofactor.

Reactions among these elements
1. Dihydroxyacetone phosphate + NADH => Glycerol 3-phosphate + NAD; catalyst: Glycerol-3-phosphate dehydrogenase [NAD(+)], cytoplasmic (GPD1)
2. CDP-DG(14:0/18:1(9Z)) + Glycerol 3-phosphate => PGP(14:0/18:1(9Z)) + Cytidine monophosphate; catalyst: CDP-diacylglycerol--glycerol-3-phosphate 3-phosphatidyltransferase, mitochondrial
3. Tetradecanoyl-CoA  + Glycerol 3-phosphate => Coenzyme A + LysoPA(14:0/0:0); catalyst: Glycerol-3-phosphate acyltransferase (GPAM), glycerol-3-phosphate acyltransferase
4. LysoPA(14:0/0:0) + Oleoyl-CoA => Coenzyme A + PA(14:0/18:1(9Z)); catalyst: 1-Acyl-sn-glycerol-3-phosphate acyltransferase epsilon

Proteins
Glycerol-3-phosphate dehydrogenase [NAD(+)], cytoplasmic (GPD1, P21695); 1-Acyl-sn-glycerol-3-phosphate acyltransferase epsilon (AGPAT5, Q9NUQ2); Phosphatidate cytidylyltransferase 2 (CDS2, O95674); CDP-diacylglycerol--glycerol-3-phosphate 3-phosphatidyltransferase, mitochondrial (PGS1, Q32NB8); Phosphatidylglycerophosphatase and protein-tyrosine phosphatase 1 (PTPMT1, Q8WUK0); Cardiolipin synthase (CRLS1, Q9UJA2); Glycerol-3-phosphate acyltransferase

Genes in the diagram
GPAM

Metabolites
CDP-DG(14:0/18:1(9Z)); Coenzyme A; Cytidine monophosphate; Cytidine triphosphate; Dihydroxyacetone phosphate; Glycerol 3-phosphate; Hydrogen Ion; LysoPA(14:0/0:0); NAD; NADH; Oleoyl-CoA; PA(14:0/18:1(9Z)); PG(16:0/16:0); PGP(14:0/18:1(9Z)); Phosphate; Pyrophosphate; Tetradecanoyl-CoA ; Water

References
PMID 16678169, PMID 21173190, PMID 22409430, PMID 18238778, PMID 24549054, PMID 7772607, PMID 14702039, PMID 17974005